A KEGG organism pathway
Organism: Elizabethkingia anophelis JM-87 (Prokaryotes > Bacteria > Bacteroidota > Elizabethkingia)
Genes are placed on KEGG's reference pathway by orthology. The organism may not use every step.

[Genes]
* BBD30_09240: alpha-N-acetylglucosaminidase [K01205; EC 3.2.1.50]
* BBD30_00440: alpha-L-fucosidase [K01206; EC 3.2.1.51]
* BBD30_06650: alpha-L-fucosidase [K01206; EC 3.2.1.51]
* BBD30_09685: alpha-L-fucosidase [K01206; EC 3.2.1.51]
* BBD30_12795: alpha-1,3/4-fucosidase [K01206; EC 3.2.1.51]
* BBD30_12915: alpha-L-fucosidase [K01206; EC 3.2.1.51]
* BBD30_16120: alpha-L-fucosidase [K01206; EC 3.2.1.51]
* BBD30_00495: beta-N-acetylhexosaminidase [K12373; EC 3.2.1.52]
* BBD30_05400: beta-N-acetylglucosaminidase [K12373; EC 3.2.1.52]
* BBD30_14465: beta-N-acetylhexosaminidase [K12373; EC 3.2.1.52]
* BBD30_17725: beta-N-acetylhexosaminidase [K12373; EC 3.2.1.52]
* BBD30_00450: beta-mannosidase [K01192; EC 3.2.1.25]
* BBD30_11855: sulfatase [K01134; EC 3.1.6.8]
* BBD30_00470: glycosylasparaginase [K01444; EC 3.5.1.26]
* BBD30_03660: sulfatase [K13444; EC 1.8.3.7]

This pathway is Lysosome - Elizabethkingia anophelis JM-87.
KEGG pathway een04142
Class: Cellular Processes > Transport and catabolism
